One subsystem of SRR9206453.asm1 (Gibbons-Lab/2021_microbiome_course_data), a genome-scale metabolic model of an organism or community that the file does not name: 16 reactions and 21 genes.
The model file names no subsystems; reactions are grouped by the subsystem or pathway that their identifiers have in BiGG, VMH, KEGG or MetaCyc, so a group may be only a fragment of its pathway.

1. Aspartate kinase, EC 2.7.2.4
   L-Aspartate + ATP <=> 4-Phospho-L-aspartate + ADP  (cytosol)
   Genes: k141_43_410 or k141_57_128
   Rhea 23776, 23777; KEGG R00480; MetaNetX MNXR96085

2. Aspartate-semialdehyde dehydrogenase, EC 1.2.1.11
   L-Aspartate 4-semialdehyde + NADP+ + Phosphate <=> 4-Phospho-L-aspartate + H+ + NADPH  (cytosol)
   Genes: k141_43_421
   Rhea 24284, 24285; KEGG R02291; MetaNetX MNXR96039

3. L-allo-threonine dehydrogenase, EC 1.1.1.381
   L-Allo-threonine + NADP+ <=> L-2-Amino-3-oxobutanoate + H+ + NADPH  (cytosol)
   Genes: k141_36_402
   Rhea 30055, 30056; KEGG R10851; MetaNetX MNXR96121

4. Homoserine dehydrogenase (NADPH), EC 1.1.1.3
   L-Homoserine + NADP+ <=> L-Aspartate 4-semialdehyde + H+ + NADPH  (cytosol)
   Genes: k141_43_410 or k141_57_128
   Rhea 15761, 15762; KEGG R01775; MetaNetX MNXR100734

5. Dihydrodipicolinate synthase
   L-Aspartate 4-semialdehyde + Pyruvate => 2,3-Dihydrodipicolinate + 2 H2O + H+  (cytosol)
   Genes: k141_33_161
   Rhea 14845, 14846; MetaNetX MNXR125801

6. Dihydrodipicolinate reductase (NADPH), EC 1.3.1.26
   2,3-Dihydrodipicolinate + H+ + NADPH => NADP+ + 2,3,4,5-Tetrahydrodipicolinate  (cytosol)
   Genes: k141_57_177
   MetaNetX MNXR134418

7. Tetrahydrodipicolinate succinylase, EC 2.3.1.117
   H2O + Succinyl-CoA + 2,3,4,5-Tetrahydrodipicolinate => CoA + N-Succinyl-2-L-amino-6-oxoheptanedioate  (cytosol)
   Genes: k141_39_18 or k141_43_408
   Rhea 17325, 17326; KEGG R04365; MetaNetX MNXR104806

8. Succinyldiaminopimelate transaminase, EC 2.6.1.17
   2-Oxoglutarate + N-Succinyl-LL-2,6-diaminoheptanedioate <=> L-Glutamate + N-Succinyl-2-L-amino-6-oxoheptanedioate  (cytosol)
   Genes: k141_33_30 or k141_36_320 or k141_39_40 or k141_43_142 or k141_57_160
   Rhea 11960, 11961; KEGG R04475; MetaNetX MNXR104301

9. Homoserine kinase, EC 2.7.1.39
   ATP + L-Homoserine => ADP + H+ + O-Phospho-L-homoserine  (cytosol)
   Genes: k141_20_30
   Rhea 13985, 13986; KEGG R01771; MetaNetX MNXR100737

10. Threonine synthase, EC 4.2.3.1
   H2O + O-Phospho-L-homoserine => Phosphate + L-Threonine  (cytosol)
   Genes: k141_20_29 or k141_39_11
   Rhea 10840, 10841; KEGG R01466; MetaNetX MNXR104846

11. Threonine aldolase, EC 4.1.2.48, 4.1.2.5
   L-Threonine => Acetaldehyde + Glycine  (cytosol)
   Genes: k141_39_58
   Rhea 19625, 19626; KEGG R00751; MetaNetX MNXR104833

12. Phospho-L-threonine phosphatase (periplasmic), EC 3.1.3
   H2O + L-Threonine O-3-phosphate => Phosphate + L-Threonine  (periplasm)
   Genes: k141_8_4
   Rhea 30579, 30580; MetaNetX MNXR103332

13. Succinyl-diaminopimelate desuccinylase, EC 3.5.1.18
   H2O + N-Succinyl-LL-2,6-diaminoheptanedioate => LL-2,6-Diaminoheptanedioate + Succinate  (cytosol)
   Genes: k141_57_20
   Rhea 22608, 22609; KEGG R02734; MetaNetX MNXR104300

14. Diaminopimelate epimerase, EC 5.1.1.7
   LL-2,6-Diaminoheptanedioate <=> Meso-2,6-Diaminoheptanedioate  (cytosol)
   Genes: k141_50_53
   Rhea 15393, 15394; KEGG R02735; MetaNetX MNXR97143

15. Diaminopimelate decarboxylase, EC 4.1.1.20
   Meso-2,6-Diaminoheptanedioate + H+ => CO2 + L-Lysine  (cytosol)
   Genes: k141_57_70
   Rhea 15101, 15102; KEGG R00451; MetaNetX MNXR97141

16. L-allo-Threonine Aldolase
   L-Allo-threonine => Acetaldehyde + Glycine  (cytosol)
   Genes: k141_39_58

Subsystem: Threonine and Lysine Metabolism